Path2Models BMID000000141372: Glycolysis / Gluconeogenesis
Organism: Actinobacillus pleuropneumoniae serotype 5b (strain L20)
36 reactions and 53 genes.
The model assigns no subsystems; reactions are grouped by the KEGG pathway of their KEGG reaction, so a group may be only a fragment of its pathway. Arrows are two-way because the pipeline did not curate directions.

1. D-fructose-1,6-bisphosphate D-glyceraldehyde-3-phosphate-lyase (glycerone-phosphate-forming), EC 4.1.2.13
   D-fructofuranose 1,6-bisphosphate(4-) <=> D-glyceraldehyde 3-phosphate + glycerone phosphate  (intracellular)
   Genes: APL_1250 or MetaCyc_GHV7_1265_MONOMER

2. D-glyceraldehyde-3-phosphate:NAD+ oxidoreductase (phosphorylating), EC 1.2.1.12, 1.2.1.13, 1.2.1.59
   H(+) + NADH(2-) + 3-phosphonato-D-glyceroyl phosphate(4-) <=> D-glyceraldehyde 3-phosphate + NAD(+) + phosphate  (intracellular)
   Genes: APL_0434 or MetaCyc_GHV7_444_MONOMER

3. D-glyceraldehyde-3-phosphate aldose-ketose-isomerase, EC 5.3.1.1
   glycerone phosphate <=> D-glyceraldehyde 3-phosphate  (intracellular)
   Genes: APL_1925 or MetaCyc_GHV7_1991_MONOMER

4. D-glyceraldehyde-3-phosphate:NADP+ oxidoreductase (phosphorylating), EC 1.2.1.13, 1.2.1.59
   H(+) + 3-phosphonato-D-glyceroyl phosphate(4-) + NADPH <=> NADP(+) + D-glyceraldehyde 3-phosphate + phosphate  (intracellular)
   Genes: APL_0434

5. D-glyceraldehyde-3-phosphate:ferredoxin oxidoreductase, EC 1.2.7.5, 1.2.7.6
   2 H(+) + 3-phospho-D-glycerate + 2 reduced ferredoxin <=> 2 oxidized ferredoxin + H2O + D-glyceraldehyde 3-phosphate  (intracellular)

6. pyruvate:ferredoxin 2-oxidoreductase (CoA-acetylating), EC 1.2.7.-, 1.2.7.1
   H(+) + CO(2) + reduced ferredoxin + acetyl-CoA(4-) <=> CoA + oxidized ferredoxin + pyruvate  (intracellular)
   Genes: APL_0771 or APL_0772 or APL_0773 or APL_1036

7. pyruvate:thiamin diphosphate acetaldehydetransferase (decarboxylating), EC 1.2.4.1, 2.2.1.6, 4.1.1.1
   H(+) + H(+) + pyruvate + Thiamine diphosphate <=> CO(2) + 2-Hydroxyethyl-ThPP  (intracellular)
   Genes: APL_0773 or APL_0098 or APL_0099 or APL_0727 or APL_0728 or APL_0771 or APL_0772 or MetaCyc_GHV7_785_MONOMER

8. R03270, EC 1.2.4.1
   H(+) + [Dihydrolipoyllysine-residue acetyltransferase] S-acetyldihydrolipoyllysine + Thiamine diphosphate <=> 2-Hydroxyethyl-ThPP + Enzyme N6-(lipoyl)lysine  (intracellular)
   Genes: APL_0773 or APL_0771 or APL_0772

9. enzyme N6-(dihydrolipoyl)lysine:NAD+ oxidoreductase, EC 1.8.1.4
   H(+) + NADH(2-) + Enzyme N6-(lipoyl)lysine <=> dihydrolipoylprotein + NAD(+)  (intracellular)
   Genes: APL_0771 or APL_0454 or APL_0455 or APL_0772 or APL_0773

10. acetyl-CoA:enzyme N6-(dihydrolipoyl)lysine S-acetyltransferase, EC 2.3.1.12
   dihydrolipoylprotein + acetyl-CoA(4-) <=> CoA + [Dihydrolipoyllysine-residue acetyltransferase] S-acetyldihydrolipoyllysine  (intracellular)
   Genes: APL_0772 or APL_0771 or APL_0773

11. ethanol:NAD+ oxidoreductase, EC 1.1.1.1, 1.1.1.6, 1.1.1.71, 1.1.1.78
   H(+) + NADH(2-) + acetaldehyde <=> ethanol + NAD(+)  (intracellular)
   Genes: APL_1011 or APL_1208 or APL_1959 or MetaCyc_GHV7_1025_MONOMER or MetaCyc_GHV7_1224_MONOMER or MetaCyc_GHV7_2021_MONOMER

12. Ethanol:NADP+ oxidoreductase, EC 1.1.1.1, 1.1.1.184, 1.1.1.191, 1.1.1.2, 1.1.1.21, 1.1.1.215, 1.1.1.263, 1.1.1.265, 1.1.1.283, 1.1.1.71, 1.1.1.72, 1.1.1.79, 1.1.1.91
   H(+) + NADPH + acetaldehyde <=> ethanol + NADP(+)  (intracellular)
   Genes: APL_1011 or APL_1208 or APL_1959

13. ethanol:cytochrome c oxidoreductase, EC 1.1.2.8
   2 H(+) + 2 ferrocytochrome c + acetaldehyde <=> 2 ferricytochrome c + ethanol  (intracellular)
   Genes: APL_1011 or APL_1208 or APL_1959

14. ethanol:cytochrome c oxidoreductase, EC 1.1.2.7
   2 H(+) + 2 a reduced cytochrome cL + acetaldehyde <=> ethanol + 2 Cytochrome cL  (intracellular)
   Genes: APL_1011 or APL_1208 or APL_1959

15. (S)-Lactate:NAD+ oxidoreductase, EC 1.1.1.27
   H(+) + NADH(2-) + pyruvate <=> (S)-lactate + NAD(+)  (intracellular)
   Genes: APL_1849

16. Acetaldehyde:NAD+ oxidoreductase, EC 1.17.1.4, 1.2.1.18, 1.2.1.19, 1.2.1.21, 1.2.1.22, 1.2.1.24, 1.2.1.28, 1.2.1.3, 1.2.1.31, 1.2.1.32, 1.2.1.36, 1.2.1.39, 1.2.1.41, 1.2.1.46, 1.2.1.47, 1.2.1.48, 1.2.1.5, 1.2.1.69, 1.2.1.8, 1.5.1.12
   H2O + acetaldehyde + NAD(+) <=> 2 H(+) + NADH(2-) + acetate  (intracellular)
   Genes: MetaCyc_GHV7_2075_MONOMER

17. Acetate:CoA ligase (AMP-forming), EC 6.2.1.1
   diphosphate(3-) + AMP + acetyl-CoA(4-) <=> CoA + acetate + ATP  (intracellular)
   Genes: MetaCyc_GHV7_406_MONOMER

18. ATP:oxaloacetate carboxy-lyase (transphosphorylating;phosphoenolpyruvate-forming), EC 4.1.1.49
   CO(2) + ADP + phosphoenolpyruvate <=> ATP + oxaloacetate  (intracellular)
   Genes: APL_0800 or APL_0339 or MetaCyc_GHV7_811_MONOMER

19. GTP:oxaloacetate carboxy-lyase (adding GTP;phosphoenolpyruvate-forming), EC 4.1.1.32
   H(+) + oxaloacetate + GTP <=> CO(2) + GDP(2-) + phosphoenolpyruvate  (intracellular)
   Genes: APL_0339 or APL_0800

20. ITP:oxaloacetate carboxy-lyase (adding ITP; phosphoenolpyruvate-forming), EC 4.1.1.32, 4.1.1.49
   H(+) + CO(2) + phosphoenolpyruvate + IDP <=> ITP(3-) + oxaloacetate  (intracellular)
   Genes: APL_0339 or APL_0800

21. ATP:pyruvate 2-O-phosphotransferase, EC 2.7.1.40
   pyruvate + ATP <=> H(+) + ADP + phosphoenolpyruvate  (intracellular)
   Genes: APL_0187 or APL_0351 or MetaCyc_GHV7_192_MONOMER

22. 2-phospho-D-glycerate hydro-lyase (phosphoenolpyruvate-forming), EC 4.2.1.11
   H2O + phosphoenolpyruvate <=> 2-phospho-D-glycerate  (intracellular)
   Genes: APL_1113 or MetaCyc_GHV7_1126_MONOMER

23. 2-Phospho-D-glycerate 2,3-phosphomutase, EC 5.4.2.1, 5.4.2.4
   3-phospho-D-glycerate <=> 2-phospho-D-glycerate  (intracellular)
   Genes: APL_0230 or APL_0832 or MetaCyc_GHV7_235_MONOMER or MetaCyc_GHV7_845_MONOMER

24. ATP:D-fructose-6-phosphate 1-phosphotransferase, EC 2.7.1.11
   H(+) + D-fructofuranose 1,6-bisphosphate(4-) + ADP <=> ATP + beta-D-fructofuranose 6-phosphate(2-)  (intracellular)
   Genes: APL_1124 or APL_0624 or APL_1450 or MetaCyc_GHV7_1136_MONOMER

25. D-Fructose-1,6-bisphosphate 1-phosphohydrolase, EC 3.1.3.11
   H2O + D-fructofuranose 1,6-bisphosphate(4-) <=> beta-D-fructofuranose 6-phosphate(2-) + phosphate  (intracellular)
   Genes: APL_0624 or APL_1450 or APL_1124 or MetaCyc_GHV7_633_MONOMER or MetaCyc_GHV7_1485_MONOMER

26. alpha-D-Glucose 6-phosphate ketol-isomerase, EC 5.3.1.9
   beta-D-fructofuranose 6-phosphate(2-) <=> alpha-D-glucose 6-phosphate(2-)  (intracellular)
   Genes: APL_1137 or MetaCyc_GHV7_1149_MONOMER

27. Protein-N(pai)-phosphohistidine:sugar N(pai)-phosphotransferase, EC 2.7.1.69
   2 H(+) + alpha-D-glucose 6-phosphate(2-) + Protein histidine <=> D-glucopyranose + Protein N(pi)-phospho-L-histidine  (intracellular)
   Genes: APL_1324

28. Protein-N(pai)-phosphohistidine:sugar N(pai)-phosphotransferase, EC 2.7.1.69
   2 H(+) + arbutin 6-phosphate + Protein histidine <=> hydroquinone O-beta-D-glucopyranoside + Protein N(pi)-phospho-L-histidine  (intracellular)
   Genes: APL_1324

29. Protein-N(pai)-phosphohistidine:sugar N(pai)-phosphotransferase, EC 2.7.1.69
   2 H(+) + salicin-6-phosphate + Protein histidine <=> salicin + Protein N(pi)-phospho-L-histidine  (intracellular)
   Genes: APL_1324

30. alpha-D-Glucose 6-phosphate ketol-isomerase, EC 5.1.3.15, 5.3.1.9
   alpha-D-glucose 6-phosphate(2-) <=> beta-D-glucose 6-phosphate(2-)  (intracellular)
   Genes: APL_1137 or APL_1919

31. D-glucose-6-phosphate aldose-ketose-isomerase, EC 5.3.1.9
   beta-D-fructofuranose 6-phosphate(2-) <=> beta-D-glucose 6-phosphate(2-)  (intracellular)
   Genes: APL_1137 or MetaCyc_GHV7_1149_MONOMER

32. ATP:beta-D-glucose 6-phosphotransferase, EC 2.7.1.1, 2.7.1.2
   H(+) + beta-D-glucose 6-phosphate(2-) + ADP <=> beta-D-glucose + ATP  (intracellular)
   Genes: MetaCyc_GHV7_1813_MONOMER

33. D-glucose 1-epimerase, EC 5.1.3.3
   beta-D-glucose <=> alpha-D-glucose  (intracellular)
   Genes: APL_0996

34. alpha-D-Glucose 1-phosphate 1,6-phosphomutase, EC 5.4.2.10, 5.4.2.2, 5.4.2.5, 5.4.2.6, 5.4.2.8
   alpha-D-glucose 6-phosphate(2-) <=> alpha-D-glucose 1-phosphate(2-)  (intracellular)
   Genes: MetaCyc_GHV7_600_MONOMER

35. ADP:D-fructose-6-phosphate 1-phosphotransferase, EC 2.7.1.146
   H(+) + AMP + D-fructofuranose 1,6-bisphosphate(4-) <=> ADP + beta-D-fructofuranose 6-phosphate(2-)  (intracellular)
   Genes: APL_0624 or APL_1124 or APL_1450

36. ATP:3-phospho-D-glycerate 1-phosphotransferase, EC 2.7.2.3
   3-phosphonato-D-glyceroyl phosphate(4-) + ADP <=> 3-phospho-D-glycerate + ATP  (intracellular)
   Genes: APL_1251 or MetaCyc_GHV7_1266_MONOMER

Genes: APL_1250, MetaCyc_GHV7_1265_MONOMER, APL_1011, APL_1208, APL_1959, MetaCyc_GHV7_1025_MONOMER, MetaCyc_GHV7_1224_MONOMER, MetaCyc_GHV7_2021_MONOMER, APL_0773, APL_0098, APL_0099, APL_0727, APL_0728, APL_0771, APL_0772, MetaCyc_GHV7_785_MONOMER, APL_0187, APL_0351, MetaCyc_GHV7_192_MONOMER, APL_1113, MetaCyc_GHV7_1126_MONOMER, APL_0230, APL_0832, MetaCyc_GHV7_235_MONOMER, MetaCyc_GHV7_845_MONOMER, APL_0434, MetaCyc_GHV7_444_MONOMER, APL_1925, MetaCyc_GHV7_1991_MONOMER, APL_1124, APL_0624, APL_1450, MetaCyc_GHV7_1136_MONOMER, MetaCyc_GHV7_633_MONOMER, MetaCyc_GHV7_1485_MONOMER, APL_1324, APL_1137, MetaCyc_GHV7_1149_MONOMER, APL_1919, APL_0996, APL_0454, APL_0455, APL_1251, MetaCyc_GHV7_1266_MONOMER, APL_0800, APL_0339, MetaCyc_GHV7_811_MONOMER, APL_1849, APL_1036, MetaCyc_GHV7_600_MONOMER, MetaCyc_GHV7_406_MONOMER, MetaCyc_GHV7_1813_MONOMER, MetaCyc_GHV7_2075_MONOMER